# Cardiolipin Biosynthesis CL(22:5(7Z,10Z,13Z,16Z,19Z)/22:5(7Z,10Z,13Z,16Z,19Z)/16:1(9Z)/22:5(7Z,10Z,13Z,16Z,19Z)) (SMP0342214)

Organism: Mus musculus
Category: Metabolite Pathway / Metabolic

## Description
Cardiolipin (CL) is an important component of the inner mitochondrial membrane where it constitutes about 20% of the total lipid composition. It is essential for the optimal function of numerous enzymes that are involved in mitochondrial energy metabolism (Wikipedia). Cardiolipin biosynthesis occurs mainly in the mitochondria, but there also exists an alternative synthesis route for CDP-diacylglycerol that takes place in the endoplasmic reticulum. This second route may supplement this pathway. All membrane-localized enzymes are coloured dark green in the image. First, dihydroxyacetone phosphate (or glycerone phosphate) from glycolysis is used by the cytosolic enzyme glycerol-3-phosphate dehydrogenase [NAD(+)] to synthesize sn-glycerol 3-phosphate. Second, the mitochondrial outer membrane enzyme glycerol-3-phosphate acyltransferase esterifies an acyl-group to the sn-1 position of sn-glycerol 3-phosphate to form 1-acyl-sn-glycerol 3-phosphate (lysophosphatidic acid or LPA). Third, the enzyme 1-acyl-sn-glycerol-3-phosphate acyltransferase converts LPA into phosphatidic acid (PA or 1,2-diacyl-sn-glycerol 3-phosphate) by esterifying an acyl-group to the sn-2 position of the glycerol backbone. PA is then transferred to the inner mitochondrial membrane to continue cardiolipin synthesis. Fourth, magnesium-dependent phosphatidate cytidylyltransferase catalyzes the conversion of PA into CDP-diacylglycerol. Fifth, CDP-diacylglycerol--glycerol-3-phosphate 3-phosphatidyltransferase synthesizes phosphatidylglycerophosphate (PGP). Sixth, phosphatidylglycerophosphatase and protein-tyrosine phosphatase dephosphorylates PGP to form phosphatidylglycerol (PG). Last, cardiolipin synthase catalyzes the synthesis of cardiolipin by transferring a phosphatidyl group from a second CDP-diacylglycerol to PG. It requires a divalent metal cation cofactor.

## References
PMID 3027100, PMID 3755721, PMID 3015943, PMID 1721057, PMID 16682971, PMID 16141072